iCY1106_github_orig (zoey-rw/soil_microbe_GEMs): Metabolism of Other Amino Acids:beta-Alanine metabolism
Organism: an organism or community that the file does not name
7 reactions and 8 genes.

reaction | equation | compartment | EC | gene rule | PMID
MAL0458: aldehyde dehydrogenase (NAD[c] +) | H2O + nad+ + 3-aminopropanal → 2 H+ + NADH + beta-alanine | cytoplasm | 1.2.1.3 | (MA-073-414) or (MA-115-3) or (MA-090-227) or (MA-173-218) | -
MAL0462: glutamate decarboxylase | H+ + l-aspartate ⇌ CO2 + beta-alanine | cytoplasm | 4.1.1.15 | MA-055-308 | -
MAL0463: Pantoate-beta-alanine ligase | adenosine 5'-triphosphate + beta-alanine + (r)-pantoate → H+ + adenosine 5'-monophosphate + diphosphate + (r)-pantothenate | cytoplasm | 6.3.2.1 | MA-139-388 | -
MAL0459: aldehyde dehydrogenase (NAD[c] +) | nad+ + H2O + 3-aminopropanal → NADH + 2 H+ + beta-alanine | mitochondrion | 1.2.1.3 | (MA-173-218) or (MA-184-103) | -
MAL0461: aldehyde dehydrogenase (NAD[c] +) | nad+ + H2O + 4-aminobutanal → NADH + 2 H+ + 4-aminobutanoate | mitochondrion | 1.2.1.3 | (MA-173-218) or (MA-184-103) | -
MAL0489: Deoxyhypusine synthase | H2O [cytoplasm] + ubiquinone [mitochondrion] + spermidine [cytoplasm] → ubiquinol [mitochondrion] + 4-aminobutanal [cytoplasm] + trimethylenediamine [cytoplasm] | several | 1.5.99.6 | MA-067-1 | -
MAL0460: aldehyde dehydrogenase (NAD[c] +) | H2O + nad+ + 4-aminobutanal → 2 H+ + NADH + 4-aminobutanoate | cytoplasm | 1.2.1.3 | (MA-073-414) or (MA-115-3) or (MA-090-227) or (MA-173-218) | -

Genes: MA-073-414, MA-115-3, MA-090-227, MA-173-218, MA-184-103, MA-055-308, MA-139-388, MA-067-1